One subsystem of 553190.4 (emmamglass/Gardnerella_Pangenome), a genome-scale metabolic model of Gardnerella vaginalis 409-05: 3 reactions and 2 genes.
The model file names no subsystems; reactions are grouped by the subsystem or pathway that their identifiers have in BiGG, VMH, KEGG or MetaCyc, so a group may be only a fragment of its pathway.
Gene identifiers with a prefix, such as gva:HMPREF0424_1149, appear to be sequence matches in KEGG and can belong to other species.

reaction | equation | compartment | EC | gene rule | PMID
Cytosol Aminopeptidase | R-S-Cysteinylglycine + H2O <=> R-S-Alanine + Glycine | cytosol | 3.4.11.1, 3.4.11.2, 3.4.11.23 | gva:HMPREF0424_1149 | -
L-cysteinylglycine dipeptidase | Cys-Gly + H2O <=> Glycine + L-Cysteine | cytosol | 3.4.11.1, 3.4.11.2, 3.4.11.23 | gva:HMPREF0424_1149 | -
S-adenosylmethioninamine:cadaverine 3-aminopropyltransferase | Cadaverine + S-Adenosylmethioninamine <=> Aminopropylcadaverine + H+ + 5-Methylthioadenosine | cytosol | 2.5.1.16 | dat:HRM2_06250 | -

Subsystem: Glutathione metabolism